Cardiolipin Biosynthesis CL(14:1(9Z)/15:0/20:1(11Z)/20:1(11Z)) (SMP0097194, PW098217)

Organism: Drosophila melanogaster
Category: Metabolite Pathway / Metabolic

Description:
Cardiolipin (CL) is an important component of the inner mitochondrial membrane where it constitutes about 20% of the total lipid composition. It is essential for the optimal function of numerous enzymes that are involved in mitochondrial energy metabolism (Wikipedia). Cardiolipin biosynthesis occurs mainly in the mitochondria, but there also exists an alternative synthesis route for CDP-diacylglycerol that takes place in the endoplasmic reticulum. This second route may supplement this pathway. All membrane-localized enzymes are coloured dark green in the image. First, dihydroxyacetone phosphate (or glycerone phosphate) from glycolysis is used by the cytosolic enzyme glycerol-3-phosphate dehydrogenase [NAD(+)] to synthesize sn-glycerol 3-phosphate. Second, the mitochondrial outer membrane enzyme glycerol-3-phosphate acyltransferase esterifies an acyl-group to the sn-1 position of sn-glycerol 3-phosphate to form 1-acyl-sn-glycerol 3-phosphate (lysophosphatidic acid or LPA). Third, the enzyme 1-acyl-sn-glycerol-3-phosphate acyltransferase converts LPA into phosphatidic acid (PA or 1,2-diacyl-sn-glycerol 3-phosphate) by esterifying an acyl-group to the sn-2 position of the glycerol backbone. PA is then transferred to the inner mitochondrial membrane to continue cardiolipin synthesis. Fourth, magnesium-dependent phosphatidate cytidylyltransferase catalyzes the conversion of PA into CDP-diacylglycerol. Fifth, CDP-diacylglycerol--glycerol-3-phosphate 3-phosphatidyltransferase synthesizes phosphatidylglycerophosphate (PGP). Sixth, phosphatidylglycerophosphatase and protein-tyrosine phosphatase dephosphorylates PGP to form phosphatidylglycerol (PG). Last, cardiolipin synthase catalyzes the synthesis of cardiolipin by transferring a phosphatidyl group from a second CDP-diacylglycerol to PG. It requires a divalent metal cation cofactor.

Proteins:
Phosphatidate cytidylyltransferase (CdsA-RA, B6IDT4); BcDNA.GH07066 (mino, Q9Y137); 1-acyl-sn-glycerol-3-phosphate acyltransferase (Agpat1, Q9VYJ4); Glycerol-3-phosphate dehydrogenase [NAD(+)], cytoplasmic (Gpdh, Q9VML0); CDP-diacylglycerol--glycerol-3-phosphate 3-phosphatidyltransferase (PL D, Q9VE36); Phosphatidylglycerophosphatase and protein-tyrosine phosphatase 1 (PTPMT1, Q9VCI6); Probable cardiolipin synthase (CMP-forming) (CLS, Q9VBN4)

Metabolites:
CDP-DG(14:1(9Z)/15:0); CDP-DG(20:1(11Z)/20:1(11Z)); CL(14:1(9Z)/15:0/20:1(11Z)/20:1(11Z)); Coenzyme A; Cytidine monophosphate; Cytidine triphosphate; Dihydroxyacetone phosphate; Glycerol 3-phosphate; Hydrogen Ion; LPA(14:1(9Z)/0:0); Myristoleoyl-CoA; NAD; NADH; PA(14:1(9Z)/15:0); PG(14:1(9Z)/15:0); PGP(14:1(9Z)/15:0); Pentadecanoyl-CoA; Phosphate; Pyrophosphate; Water

Steps:
1. NADH + Dihydroxyacetone phosphate + Hydrogen Ion => NAD + Glycerol 3-phosphate; catalyst: Glycerol-3-phosphate dehydrogenase [NAD(+)], cytoplasmic (Gpdh)
2. Myristoleoyl-CoA + Glycerol 3-phosphate => Coenzyme A + LPA(14:1(9Z)/0:0); catalyst: BcDNA.GH07066 (mino)
3. Pentadecanoyl-CoA + LPA(14:1(9Z)/0:0) => Coenzyme A + PA(14:1(9Z)/15:0); catalyst: 1-acyl-sn-glycerol-3-phosphate acyltransferase (Agpat1)
4. Transport: PA(14:1(9Z)/15:0) [Mitochondrial Outer Membrane] => PA(14:1(9Z)/15:0) [Mitochondrial Inner Membrane]
5. Cytidine triphosphate + PA(14:1(9Z)/15:0) => CDP-DG(14:1(9Z)/15:0) + Pyrophosphate; catalyst: Phosphatidate cytidylyltransferase (CdsA-RA); EC 2.7.7.41
6. CDP-DG(14:1(9Z)/15:0) + Glycerol 3-phosphate => Cytidine monophosphate + PGP(14:1(9Z)/15:0); catalyst: CDP-diacylglycerol--glycerol-3-phosphate 3-phosphatidyltransferase (PL D); EC 2.7.8.5
7. Water + PGP(14:1(9Z)/15:0) => PG(14:1(9Z)/15:0) + Phosphate; catalyst: Phosphatidylglycerophosphatase and protein-tyrosine phosphatase 1 (PTPMT1)
8. PG(14:1(9Z)/15:0) + CDP-DG(20:1(11Z)/20:1(11Z)) => Cytidine monophosphate + CL(14:1(9Z)/15:0/20:1(11Z)/20:1(11Z)); catalyst: Probable cardiolipin synthase (CMP-forming) (CLS)

Linked pathways:
Glycolysis via Dihydroxyacetone phosphate

References:
PMID 21676256, PMID 22409430, PMID 21985965, PMID 10731132, PMID 12537568, PMID 12537572